One subsystem of AGORA2 Lactobacillus johnsonii DPC 6026, a genome-scale metabolic model of Lactobacillus johnsonii DPC 6026, version 2.01: 12 reactions and 5 genes.
Reactions are grouped by the subsystem they have in other AGORA2 strains.

1. 4-amino-5-hydroxymethyl-2-methylpyrimidine synthetase
   5-amino-1-(5-phospho-D-ribosyl)imidazole + H2O → 4-Amino-5-hydroxymethyl-2-methylpyrimidine + glycolaldehyde + 0.5 O2 + phosphate  (cytoplasm)

2. hydroxymethylpyrimidine kinase (ATP), EC 2.7.1.49
   4-Amino-5-hydroxymethyl-2-methylpyrimidine + ATP → 4-Amino-2-methyl-5-phosphomethylpyrimidine + ADP + H+  (cytoplasm)

3. phosphomethylpyrimidine kinase, EC 2.7.4.7
   4-Amino-2-methyl-5-phosphomethylpyrimidine + ATP → 2-Methyl-4-amino-5-hydroxymethylpyrimidine diphosphate + ADP  (cytoplasm)
   Genes: 909954.3.1771_18.peg

4. thiamine-phosphate diphosphorylase, EC 2.5.1.3
   2-Methyl-4-amino-5-hydroxymethylpyrimidine diphosphate + 4-Methyl-5-(2-phosphoethyl)-thiazole + H+ → Diphosphate + Thiamin monophosphate  (cytoplasm)

5. thiamine-phosphate kinase, EC 2.7.4.16
   ATP + Thiamin monophosphate → ADP + Thiamine diphosphate  (cytoplasm)

6. 4-amino-2-methyl-5-phosphomethylpyrimidine synthetase
   5-amino-1-(5-phospho-D-ribosyl)imidazole + H2O + NAD+ → 4-Amino-2-methyl-5-phosphomethylpyrimidine + 2 Formate + 3 H+ + NADH  (cytoplasm)

7. tRNA uracil 4-sulfurtransferase
   Adenylyl-[ThiS protein] + S-sulfanylcysteine-[IscS protein] + NADPH ⇌ AMP + HS-[IscS protein] + NADP+ + Thiocarboxy-[ThiS protein]  (cytoplasm)
   Genes: 909954.3.1261_15.peg

8. thiazole phosphate synthesis
   ATP + L-cysteine + 1-deoxy-D-xylulose 5-phosphate + L-tyrosine → 4-Hydroxy-benzyl alcohol + 4-Methyl-5-(2-phosphoethyl)-thiazole + L-alanine + AMP + CO2 + H2O + H+ + Diphosphate  (cytoplasm)
   Genes: 909954.6.peg.1232 or 909954.6.peg.1263

9. Thiamin Pyrophosphokinase (Ec 2.7.6.2)
   ATP + Thiamin → AMP + H+ + Thiamine diphosphate  (cytoplasm)
   Genes: 909954.6.peg.724

10. thiamine kinase, EC 2.7.1.89
   ATP + Thiamin → ADP + H+ + Thiamin monophosphate  (cytoplasm)

11. thiaminase, EC 3.5.99.2
   H2O + Thiamin → 4-Amino-5-hydroxymethyl-2-methylpyrimidine + 4-Methyl-5-(2-hydroxyethyl)-thiazole + H+  (cytoplasm)

12. hydroxyethylthiazole kinase, EC 2.7.1.50
   4-Methyl-5-(2-hydroxyethyl)-thiazole + ATP → 4-Methyl-5-(2-phosphoethyl)-thiazole + ADP + H+  (cytoplasm)

Subsystem: Thiamine metabolism